Alanine and aspartate metabolism in Staphylococcus aureus M0562
Subsystem of AGORA2 Staphylococcus aureus M0562, a genome-scale metabolic model of Staphylococcus aureus M0562, version 2.01. It holds 8 reactions and 8 genes.

1. L-alanine dehydrogenase (ALAD_L), EC 1.4.1.1
   L-alanine + H2O + NAD+ -> H+ + NADH + Ammonium + Pyruvate  (cytosol)
   Genes: 1158535.3.1345.peg or 1158535.3.1615.peg

2. Alanine Racemase (ALAR), EC 5.1.1.1
   L-alanine <-> D-alanine  (cytosol)
   Genes: 1158535.3.1982.peg

3. D-alanine--D-alanine ligase (EC 6.3.2.4) (ALAALA)
   2 D-alanine + ATP -> ADP + D-Alanyl-D-alanine + H+ + phosphate  (cytosol)

4. Argininosuccinate Lyase (ARGSL), EC 4.3.2.1
   N(omega)-(L-Arginino)succinate <-> L-arginine + Fumarate  (cytosol)
   Genes: 1158535.3.1831_25.peg or 1158535.3.867_26.peg

5. Argininosuccinate Synthase (ARGSS), EC 6.3.4.5
   L-aspartate + ATP + L-citrulline -> AMP + N(omega)-(L-Arginino)succinate + H+ + Diphosphate  (cytosol)
   Genes: 1158535.3.868_23.peg

6. Asparagine Synthase (Glutamine-Hydrolysing) (ASNS1), EC 6.3.5.4
   L-aspartate + ATP + L-glutamine + H2O -> AMP + L-asparagine + L-glutamate + H+ + Diphosphate  (cytosol)

7. L-Asparagine Amidohydrolase / Cyanoamino Acid Metabolism / Nitrogen Metabolism Ec:3.5.1.1 Ec:3.5.1.38 (r0127)
   L-asparagine + H2O -> L-aspartate + Ammonium  (cytosol)
   Genes: 1158535.3.1384_15.peg

8. Aspartate Transaminase (ASPTA), EC 2.6.1.1
   2-Oxoglutarate + L-aspartate <-> L-glutamate + Oxaloacetate  (cytosol)
   Genes: 1158535.3.1860.peg

Genes: 1158535.3.1345.peg, 1158535.3.1615.peg, 1158535.3.1982.peg, 1158535.3.1831_25.peg, 1158535.3.867_26.peg, 1158535.3.868_23.peg, 1158535.3.1860.peg, 1158535.3.1384_15.peg